One subsystem of GCF_902166045.1 (pascalaldo/bigg_models_data), a genome-scale metabolic model of an organism or community that the file does not name: 16 reactions and 17 genes.
The model file names no subsystems; reactions are grouped by the subsystem or pathway that their identifiers have in BiGG, VMH, KEGG or MetaCyc, so a group may be only a fragment of its pathway.

1. Aminopyrimidine aminohydrolase
   H2O + Thiamin → 4-Amino-5-hydroxymethyl-2-methylpyrimidine + 4-Methyl-5-(2-hydroxyethyl)-thiazole + H+  (cytosol)

2. ATP:GTP 3'-diphosphotransferase, EC 2.7.6.5
   ATP + GTP → AMP + Guanosine 3'-diphosphate 5'-triphosphate + H+  (cytosol)
   Genes: CLOINNGCF_902166045_02720
   Rhea 22088, 22089; KEGG R00429; MetaNetX MNXR100457

3. NAD kinase
   ATP + Nicotinamide adenine dinucleotide → ADP + Nicotinamide adenine dinucleotide phosphate + H+  (cytosol)
   Genes: CLOINNGCF_902166045_19480

4. Pantothenate synthase
   Beta-Alanine + ATP + (R)-Pantoate → AMP + (R)-Pantothenate + Diphosphate + H+  (cytosol)

5. Purine-nucleoside phosphorylase
   Phosphate + N Ribosylnicotinamide ⇌ Nicotinamide + Alpha-D-Ribose 1-phosphate + H+  (cytosol)
   Genes: CLOINNGCF_902166045_18575

6. Phosphopantothenate-cysteine ligase
   D-4'-Phosphopantothenate + CTP + L-Cysteine → N-((R)-4-Phosphopantothenoyl)-L-cysteine + CMP + Diphosphate + H+  (cytosol)
   Genes: CLOINNGCF_902166045_16310

7. Pyridoxal kinase
   ATP + Pyridoxal → ADP + Pyridoxal 5'-phosphate + H+  (cytosol)

8. Riboflavin kinase
   ATP + Riboflavin C17H20N4O6 → ADP + FMN C17H19N4O9P + H+  (cytosol)
   Genes: CLOINNGCF_902166045_01985

9. FMN adenylyltransferase
   ATP + FMN C17H19N4O9P + H+ → Flavin adenine dinucleotide oxidized + Diphosphate  (cytosol)
   Genes: CLOINNGCF_902166045_01985

10. Staphyloferrin A Mediated Iron Acquisition
   Fe2+ + Staphyloferrin A ⇌ Iron bound extracellular staphyloferrin A  (extracellular space)
   Genes: CLOINNGCF_902166045_01720

11. Staphyloferrin B Mediated Iron Acquisition
   Fe2+ + Staphyloferrin B ⇌ Iron bound extracellular staphyloferrin B  (extracellular space)
   Genes: CLOINNGCF_902166045_01720

12. Hydrogen peroxide reductase (thioredoxin), EC 1.11.1.15, 1.11.1.16
   Hydrogen peroxide + Reduced thioredoxin → 2 H2O + Oxidized thioredoxin  (cytosol)
   Genes: CLOINNGCF_902166045_03475 or CLOINNGCF_902166045_09020 or CLOINNGCF_902166045_15265 or CLOINNGCF_902166045_17795 or CLOINNGCF_902166045_21055 or (CLOINNGCF_902166045_01645 and CLOINNGCF_902166045_15265) or (CLOINNGCF_902166045_03475 and CLOINNGCF_902166045_17795) or (CLOINNGCF_902166045_08340 and CLOINNGCF_902166045_17795) or (CLOINNGCF_902166045_17795 and CLOINNGCF_902166045_20120) or (CLOINNGCF_902166045_17795 and CLOINNGCF_902166045_21055)
   MetaNetX MNXR104815

13. Thiazole phosphate synthesis
   ATP + L-Cysteine + 1-deoxy-D-xylulose 5-phosphate + L-Tyrosine → 4-Hydroxy-benzyl alcohol + 4-Methyl-5-(2-phosphoethyl)-thiazole + L-Alanine + AMP + CO2 + H2O + Diphosphate + H+  (cytosol)
   Genes: CLOINNGCF_902166045_01380

14. Thiamine diphosphokinase
   ATP + Thiamin → AMP + Thiamine diphosphate + H+  (cytosol)
   Genes: CLOINNGCF_902166045_07970

15. GcvH-L complex ADP ribosylation
   N-Lipoyl gcvh-L protein + Nicotinamide adenine dinucleotide → N-Lipoyl ADP-ribose gcvh-L protein + Nicotinamide  (cytosol)

16. GcvH-L complex reverse ADP ribosylation
   N-Lipoyl ADP-ribose gcvh-L protein + H2O → ADPribose + N-Lipoyl gcvh-L protein + H+  (cytosol)
   Genes: CLOINNGCF_902166045_11100

Subsystem: Cofactor and Prosthetic Group Metabolism